Cysteine and methionine metabolism in an organism or community that the file does not name
Subsystem of S48_minglc_871_04-11-2021 (andreas-wagner-uzh/community-assembly-2022), a genome-scale metabolic model of an organism or community that the file does not name. It holds 8 reactions.
The model file names no subsystems; reactions are grouped by the subsystem or pathway that their identifiers have in BiGG, VMH, KEGG or MetaCyc, so a group may be only a fragment of its pathway.

1. (R)-2-hydroxyacid:NAD+ oxidoreductase (R07136)
   NAD + (2R)-3-Sulfolactate <-> NADH + H+ + 3-Sulfopyruvate  (cytosol)

2. 3-Sulfino-L-alanine:2-oxoglutarate aminotransferase (R02619)
   2-Oxoglutarate + 3sala -> L-Glutamate + 3-Sulfinopyruvate  (cytosol)

3. 3-SULFINYL-PYRUVATE-SPON-RXN (R04861)
   H2O + 3-Sulfinopyruvate -> Pyruvate + Sulfite  (cytosol)

4. 3-Mercaptopyruvate:cyanide sulfurtransferase (R03105)
   Sulfite + mercppyr -> Pyruvate + H+ + tsul  (cytosol)

5. L-Cysteine hydrogen-sulfide-lyase (adding sulfite) (R00901)
   Sulfite + L-Cysteine -> H2S + L-Cysteate  (cytosol)

6. O-Succinyl-L-homoserine succinate-lyase (adding cysteine) (R00999)
   H2O + O-Succinyl-L-homoserine -> NH3 + Succinate + 2-Oxobutyrate  (cytosol)

7. S-Adenosyl-L-homocysteine hydrolase (R00192)
   H2O + S-Adenosyl-homocysteine -> Homocysteine + adn  (cytosol)

8. 3-sulfolactate bisulfite-lyase (R07633)
   3-Sulfolactate -> Pyruvate + H+ + Sulfite  (cytosol)